Pathway: Cysteine and methionine metabolism - Pseudoalteromonas sp. NC201
KEGG pathway psen00270
Organism: Pseudoalteromonas sp. NC201 (Prokaryotes > Bacteria > other Gammaproteobacteria > Pseudoalteromonas)
Genes are placed on KEGG's reference pathway by orthology. The organism may not use every step.
Class: Metabolism > Amino acid metabolism

## Methionine biosynthesis, aspartate => homoserine => methionine (module M00017, complete in this genome)
1. L-Aspartate => 4-Phospho-L-aspartate. ATP + L-Aspartate <=> ADP + 4-Phospho-L-aspartate (R00480, EC 2.7.2.4). Catalysed by aspartate kinase: lysC1 (PNC201_07245), lysC2 (PNC201_12890); bifunctional aspartokinase / homoserine dehydrogenase 1: thrA (PNC201_13390); bifunctional aspartokinase / homoserine dehydrogenase 2: metL (PNC201_16190).
2. 4-Phospho-L-aspartate => L-Aspartate 4-semialdehyde. L-Aspartate 4-semialdehyde + Orthophosphate + NADP+ <=> 4-Phospho-L-aspartate + NADPH + H+ (R02291, EC 1.2.1.11). Catalysed by aspartate-semialdehyde dehydrogenase: asd1 (PNC201_05485), asd2 (PNC201_19440).
3. L-Aspartate 4-semialdehyde <=> L-Homoserine. L-Homoserine + NAD+ <=> L-Aspartate 4-semialdehyde + NADH + H+ (R01773, EC 1.1.1.3). Catalysed by bifunctional aspartokinase / homoserine dehydrogenase 1: thrA; bifunctional aspartokinase / homoserine dehydrogenase 2: metL. Alternatively: L-Homoserine + NADP+ <=> L-Aspartate 4-semialdehyde + NADPH + H+ (R01775, EC 1.1.1.3). Catalysed by bifunctional aspartokinase / homoserine dehydrogenase 1: thrA; bifunctional aspartokinase / homoserine dehydrogenase 2: metL.
4. L-Homoserine <=> O-Succinyl-L-homoserine. Succinyl-CoA + L-Homoserine <=> CoA + O-Succinyl-L-homoserine (R01777, EC 2.3.1.46). Catalysed by homoserine O-acetyltransferase/O-succinyltransferase: metX (PNC201_01130); homoserine O-succinyltransferase/O-acetyltransferase: metA (PNC201_05220).
5. O-Succinyl-L-homoserine => L-Cystathionine. O-Succinyl-L-homoserine + L-Cysteine <=> L-Cystathionine + Succinate (R03260, EC 2.5.1.48). Catalysed by cystathionine gamma-synthase: metB (PNC201_16195).
6. From the product of step 3: L-Homoserine => O-Phospho-L-homoserine. ATP + L-Homoserine <=> ADP + O-Phospho-L-homoserine (R01771, EC 2.7.1.39). Catalysed by homoserine kinase: thrB (PNC201_13385).
7. O-Phospho-L-homoserine => L-Cystathionine. Reaction R13363. No gene is listed for this step.
8. L-Cystathionine => L-Homocysteine. L-Cystathionine + H2O <=> L-Homocysteine + Ammonia + Pyruvate (R01286, EC 4.4.1.13). Catalysed by cysteine-S-conjugate beta-lyase: metC (PNC201_07135).
9. L-Homocysteine => L-Methionine. 5-Methyltetrahydrofolate + L-Homocysteine <=> Tetrahydrofolate + L-Methionine (R00946, EC 2.1.1.13). Catalysed by 5-methyltetrahydrofolate--homocysteine methyltransferase: metH1 (PNC201_05225), metH2 (PNC201_05230). Alternatively: 5-Methyltetrahydropteroyltri-L-glutamate + L-Homocysteine <=> Tetrahydropteroyltri-L-glutamate + L-Methionine (R04405, EC 2.1.1.14). Catalysed by 5-methyltetrahydropteroyltriglutamate--homocysteine methyltransferase: xecA1 (PNC201_21215), metE (PNC201_12295).

## Cysteine biosynthesis, serine => cysteine (module M00021, complete in this genome)
1. L-Serine <=> O-Acetyl-L-serine. L-Serine + Acetyl-CoA <=> O-Acetyl-L-serine + CoA (R00586, EC 2.3.1.30). Catalysed by serine O-acetyltransferase: cysE2 (PNC201_14385).
2. O-Acetyl-L-serine + Hydrogen sulfide => L-Cysteine. O-Acetyl-L-serine + Hydrogen sulfide <=> L-Cysteine + Acetate (R00897, EC 2.5.1.47). Catalysed by cysteine synthase: cysK (PNC201_06825).

## Methionine salvage pathway (module M00034, partly present)
1. L-Methionine => S-Adenosyl-L-methionine. Orthophosphate + Diphosphate + S-Adenosyl-L-methionine <=> ATP + L-Methionine + H2O (R00177, EC 2.5.1.6). Catalysed by S-adenosylmethionine synthetase: metK (PNC201_14150), rmlD (PNC201_00375).
2. S-Adenosyl-L-methionine => S-Adenosylmethioninamine. S-Adenosyl-L-methionine + H+ <=> S-Adenosylmethioninamine + CO2 (R00178, EC 4.1.1.50). Catalysed by S-adenosylmethionine decarboxylase: speD (PNC201_16075).
3. S-Adenosylmethioninamine => 5'-Methylthioadenosine. S-Adenosylmethioninamine + Putrescine <=> 5'-Methylthioadenosine + Spermidine (R01920, EC 2.5.1.16). Catalysed by spermidine synthase: speE2 (PNC201_16915), speE1 (PNC201_13160).
4. 5'-Methylthioadenosine => 5-Methylthio-D-ribose. 5'-Methylthioadenosine + H2O <=> Adenine + 5-Methylthio-D-ribose (R01401, EC 3.2.2.9). Catalysed by adenosylhomocysteine nucleosidase: mtnN (PNC201_14270).
5. 5-Methylthio-D-ribose => S-Methyl-5-thio-D-ribose 1-phosphate. ATP + 5-Methylthio-D-ribose <=> ADP + S-Methyl-5-thio-D-ribose 1-phosphate (R04143, EC 2.7.1.100). Catalysed by 5-methylthioribose kinase: mtnK (PNC201_17065).
* Alternative to steps 4-5: 5'-Methylthioadenosine => S-Methyl-5-thio-D-ribose 1-phosphate. 5'-Methylthioadenosine + Orthophosphate <=> Adenine + S-Methyl-5-thio-D-ribose 1-phosphate (R01402, EC 2.4.2.28). Catalysed by purine-nucleoside/S-methyl-5'-thioadenosine phosphorylase / adenosine deaminase: yfiH (PNC201_11875).
6. S-Methyl-5-thio-D-ribose 1-phosphate <=> S-Methyl-5-thio-D-ribulose 1-phosphate (R04420, EC 5.3.1.23). Catalysed by methylthioribose-1-phosphate isomerase: mtnA (PNC201_17060).
7. S-Methyl-5-thio-D-ribulose 1-phosphate => 2,3-Diketo-5-methylthiopentyl-1-phosphate. S-Methyl-5-thio-D-ribulose 1-phosphate <=> 2,3-Diketo-5-methylthiopentyl-1-phosphate + H2O (R07392, EC 4.2.1.109). Catalysed by methylthioribulose-1-phosphate dehydratase: mtnB (PNC201_16975).
8. 2,3-Diketo-5-methylthiopentyl-1-phosphate => 2-Hydroxy-3-keto-5-methylthiopentenyl-1-phosphate. Reaction R07393. No gene is listed for this step.
9. 2-Hydroxy-3-keto-5-methylthiopentenyl-1-phosphate => 1,2-Dihydroxy-5-(methylthio)pent-1-en-3-one. Reaction R07394. No gene is listed for this step.
* Alternative to steps 8-9: 2,3-Diketo-5-methylthiopentyl-1-phosphate => 1,2-Dihydroxy-5-(methylthio)pent-1-en-3-one. 2,3-Diketo-5-methylthiopentyl-1-phosphate + H2O <=> 1,2-Dihydroxy-5-(methylthio)pent-1-en-3-one + Orthophosphate (R07395, EC 3.1.3.77). Catalysed by enolase-phosphatase E1: mtnC (PNC201_16980).
10. 1,2-Dihydroxy-5-(methylthio)pent-1-en-3-one => 4-Methylthio-2-oxobutanoic acid. 1,2-Dihydroxy-5-(methylthio)pent-1-en-3-one + Oxygen <=> 4-Methylthio-2-oxobutanoic acid + Formate (R07364, EC 1.13.11.54). Catalysed by 1,2-dihydroxy-3-keto-5-methylthiopentene dioxygenase: mtnD (PNC201_16985).
11. 4-Methylthio-2-oxobutanoic acid => L-Methionine. Reaction R07396 or R12507. No gene is listed for this step.

## Further reactions
* S-Adenosyl-L-homocysteine => S-Ribosyl-L-homocysteine. S-Adenosyl-L-homocysteine + H2O <=> S-Ribosyl-L-homocysteine + Adenine (R00194, EC 3.2.2.9). Catalysed by adenosylhomocysteine nucleosidase: mtnN.
* L-Serine + L-Homocysteine => L-Cystathionine. L-Serine + L-Homocysteine <=> L-Cystathionine + H2O (R01290, EC 4.2.1.22). Catalysed by cystathionine beta-synthase: cbs (PNC201_10885).
* L-Methionine => Methanethiol. L-Methionine + H2O <=> Methanethiol + Ammonia + 2-Oxobutanoate (R00654, EC 4.4.1.11). Catalysed by methionine-gamma-lyase: mdeA (PNC201_11450).
* 1,2-Dihydroxy-5-(methylthio)pent-1-en-3-one => 3-(Methylthio)propanoate. 1,2-Dihydroxy-5-(methylthio)pent-1-en-3-one + Oxygen <=> 3-(Methylthio)propanoate + Formate + CO (R07363, EC 1.13.11.53). Catalysed by 1,2-dihydroxy-3-keto-5-methylthiopentene dioxygenase: mtnD.
* L-Homoserine => O-Acetyl-L-homoserine. Acetyl-CoA + L-Homoserine <=> CoA + O-Acetyl-L-homoserine (R01776, EC 2.3.1.31). Catalysed by homoserine O-acetyltransferase/O-succinyltransferase: metX; homoserine O-succinyltransferase/O-acetyltransferase: metA.
* O-Acetyl-L-homoserine => L-Homocysteine. O-Acetyl-L-homoserine + Thiosulfate + Thioredoxin + H+ <=> L-Homocysteine + Sulfite + Thioredoxin disulfide + Acetate (R02026). Catalysed by cystathionine gamma-synthase: metB.
* O-Acetyl-L-homoserine => L-Cystathionine. O-Acetyl-L-homoserine + L-Cysteine <=> L-Cystathionine + Acetate (R03217, EC 2.5.1.48). Catalysed by cystathionine gamma-synthase: metB.
* O-Succinyl-L-homoserine => 2-Oxobutanoate. O-Succinyl-L-homoserine + H2O <=> 2-Oxobutanoate + Succinate + Ammonia (R00999, EC 2.5.1.48). Catalysed by cystathionine gamma-synthase: metB.
* 2-Oxobutanoate <=> (S)-2-Aminobutanoate. (S)-2-Aminobutanoate + 2-Oxoglutarate <=> 2-Oxobutanoate + L-Glutamate (R10991, EC 2.6.1.42). Catalysed by branched-chain amino acid aminotransferase: ilvE (PNC201_01235).
* (S)-2-Aminobutanoate => gamma-L-Glutamyl-L-2-aminobutyrate. ATP + L-Glutamate + (S)-2-Aminobutanoate <=> ADP + Orthophosphate + gamma-L-Glutamyl-L-2-aminobutyrate (R10993, EC 6.3.2.2). Catalysed by glutamate---cysteine ligase: gshA (PNC201_11860).
* gamma-L-Glutamyl-L-2-aminobutyrate => Ophthalmate. ATP + gamma-L-Glutamyl-L-2-aminobutyrate + Glycine <=> ADP + Orthophosphate + Ophthalmate (R10994, EC 6.3.2.3). Catalysed by glutathione synthase: gshB1 (PNC201_03435), gshB2 (PNC201_13450).
* O-Succinyl-L-homoserine => L-Homocysteine. O-Succinyl-L-homoserine + Hydrogen sulfide <=> L-Homocysteine + Succinate (R01288, EC 2.5.1.48). Catalysed by cystathionine gamma-synthase: metB.
* L-Cysteine <=> Pyruvate. L-Cysteine + H2O <=> Hydrogen sulfide + Pyruvate + Ammonia (R00782, EC 4.4.1.13). Catalysed by cysteine-S-conjugate beta-lyase: metC.
* 3-Sulfino-L-alanine => 3-Sulfinylpyruvate. 3-Sulfino-L-alanine + 2-Oxoglutarate <=> 3-Sulfinylpyruvate + L-Glutamate (R02619, EC 2.6.1.1). Catalysed by aspartate aminotransferase: aspC2 (PNC201_21905); aspartate aminotransferase: aspC1 (PNC201_11680).
* Mercaptopyruvate => Pyruvate. Mercaptopyruvate + Thioredoxin <=> Hydrogen sulfide + Pyruvate + Thioredoxin disulfide (R03105, EC 2.8.1.2). Catalysed by thiosulfate/3-mercaptopyruvate sulfurtransferase: sseA (PNC201_02310).
* L-Cysteine <=> Mercaptopyruvate. L-Cysteine + 2-Oxoglutarate <=> Mercaptopyruvate + Glutamate (R00896, EC 2.6.1.1). Catalysed by aspartate aminotransferase: aspC2; aspartate aminotransferase: aspC1.
* L-Cysteate <=> 3-Sulfopyruvate. L-Cysteate + 2-Oxoglutarate <=> 3-Sulfopyruvate + L-Glutamate (R02433, EC 2.6.1.1). Catalysed by aspartate aminotransferase: aspC2; aspartate aminotransferase: aspC1.
* L-Cysteine <=> D-Cysteine (R00903, EC 5.1.1.10). Catalysed by amino-acid racemase: PNC201_21805.
* L-Cystine => Thiocysteine. L-Cystine + H2O <=> Pyruvate + Ammonia + Thiocysteine (R02408, EC 4.4.1.13). Catalysed by cysteine-S-conjugate beta-lyase: metC.
* L-Serine => Dehydroalanine. L-Serine <=> Dehydroalanine + H2O (R00590, EC 4.3.1.17). Catalysed by L-serine dehydratase: sdaA (PNC201_06160).
* O-Phospho-L-serine <=> 3-Phosphonooxypyruvate. O-Phospho-L-serine + 2-Oxoglutarate <=> 3-Phosphonooxypyruvate + L-Glutamate (R04173, EC 2.6.1.52). Catalysed by phosphoserine aminotransferase: serC (PNC201_09070).
* 3-Phosphonooxypyruvate <=> 3-Phospho-D-glycerate. 3-Phospho-D-glycerate + NAD+ <=> 3-Phosphonooxypyruvate + NADH + H+ (R01513, EC 1.1.1.95). Catalysed by D-3-phosphoglycerate dehydrogenase / 2-oxoglutarate reductase: serA (PNC201_13695).
* O-Phospho-L-serine => L-Cysteine. O-Phospho-L-serine + Hydrogen sulfide <=> L-Cysteine + Orthophosphate (R07274, EC 2.5.1.47). Catalysed by cysteine synthase: cysK.
* 1-Aminocyclopropane-1-carboxylate => 2-Oxobutanoate. 1-Aminocyclopropane-1-carboxylate + H2O <=> 2-Oxobutanoate + Ammonia (R00997, EC 3.5.99.7). Catalysed by 1-aminocyclopropane-1-carboxylate deaminase: dcyD (PNC201_01685).
* L-Methionine S-oxide => L-Methionine. L-Methionine + Thioredoxin disulfide + H2O <=> L-Methionine S-oxide + Thioredoxin (R02025, EC 1.8.4.14). Catalysed by L-methionine (R)-S-oxide reductase: msrC (PNC201_07840), PNC201_11685.
* (2R)-3-Sulfolactate <=> 3-Sulfopyruvate. (2R)-3-Sulfolactate + NAD+ <=> 3-Sulfopyruvate + NADH + H+ (R07136, EC 1.1.1.37). Catalysed by malate dehydrogenase: mdh2 (PNC201_13700).

## Modules complete in this genome
* Cysteine biosynthesis, serine => cysteine (M00021)
* Methionine biosynthesis, aspartate => homoserine => methionine (M00017)
